A KEGG organism pathway
Organism: Mycobacterium avium subsp. paratuberculosis E1 (Prokaryotes > Bacteria > Actinomycetota > Mycobacterium)
Genes are placed on KEGG's reference pathway by orthology. The organism may not use every step.

[Reactions]
- Chorismate <=> Isochorismate (R01717, EC 5.4.4.2). Catalysed by isochorismate synthase: RC58_02255.
- 2,3-Dihydroxybenzoate => Enterochelin. 6 ATP + 3 2,3-Dihydroxybenzoate + 3 L-Serine <=> Enterochelin + 6 AMP + 6 Diphosphate (R07644, EC 6.3.2.14). Catalysed by enterobactin synthetase component D / holo-[acyl-carrier protein] synthase: RC58_04465.

[Other genes on the map]
- RC58_00135: thioester reductase [K12240; EC 6.2.1.69]
- RC58_08220: peptide synthetase [K04788]
- RC58_08230: beta-ketoacyl synthase [K04790]
- RC58_08235: polyketide synthase [K04791]
- RC58_08245: peptide synthetase [K04792]
- RC58_08250: lysine 6-monooxygenase [K04793]

This pathway is Biosynthesis of siderophore group nonribosomal peptides - Mycobacterium avium subsp. paratuberculosis E1.
KEGG pathway mavi01053
Class: Metabolism > Metabolism of terpenoids and polyketides
